Chlorocyclohexane and chlorobenzene degradation - Alcanivorax sp. NBRC 101098
KEGG pathway aln00361
Organism: Alcanivorax sp. NBRC 101098 (Prokaryotes > Bacteria > other Gammaproteobacteria > Alcanivorax)
Genes are placed on KEGG's reference pathway by orthology. The organism may not use every step.
Class: Metabolism > Xenobiotics biodegradation and metabolism

## Reactions
* 1,3,4,6-Tetrachloro-1,4-cyclohexadiene => 2,4,5-Trichloro-2,5-cyclohexadiene-1-ol. 1,3,4,6-Tetrachloro-1,4-cyclohexadiene + H2O <=> 2,4,5-Trichloro-2,5-cyclohexadiene-1-ol + Hydrochloric acid (R05369, EC 3.8.1.5). Catalysed by haloalkane dehalogenase: AS19_24750.
* 2,4,5-Trichloro-2,5-cyclohexadiene-1-ol => 2,5-Dichloro-2,5-cyclohexadiene-1,4-diol. 2,4,5-Trichloro-2,5-cyclohexadiene-1-ol + H2O <=> 2,5-Dichloro-2,5-cyclohexadiene-1,4-diol + Hydrochloric acid (R05370, EC 3.8.1.5). Catalysed by haloalkane dehalogenase: AS19_24750.
* 2,5-Dichloro-carboxymethylenebut-2-en-4-olide => 2,5-Dichloro-4-oxohex-2-enedioate. 2,5-Dichloro-carboxymethylenebut-2-en-4-olide + H2O <=> 2,5-Dichloro-4-oxohex-2-enedioate (R06835, EC 3.1.1.45). Catalysed by carboxymethylenebutenolidase: AS19_16730.
* Chloroacetic acid => Glycolate. Chloroacetic acid + H2O <=> Glycolate + Hydrochloric acid (R05287, EC 3.8.1.2). Catalysed by 2-haloacid dehalogenase: AS19_15890.
* cis-2-Chloro-4-carboxymethylenebut-2-en-1,4-olide => 2-Chloromaleylacetate. cis-2-Chloro-4-carboxymethylenebut-2-en-1,4-olide + H2O <=> 2-Chloromaleylacetate (R05511, EC 3.1.1.45). Catalysed by carboxymethylenebutenolidase: AS19_16730.
* trans-4-Carboxymethylenebut-2-en-4-olide => 2-Maleylacetate. trans-4-Carboxymethylenebut-2-en-4-olide + H2O <=> 2-Maleylacetate (R06838, EC 3.1.1.45). Catalysed by carboxymethylenebutenolidase: AS19_16730.
* cis-4-Carboxymethylenebut-2-en-4-olide => 2-Maleylacetate. cis-4-Carboxymethylenebut-2-en-4-olide + H2O <=> 2-Maleylacetate (R03893, EC 3.1.1.45). Catalysed by carboxymethylenebutenolidase: AS19_16730.
* Protoanemonin => cis-Acetylacrylate. Protoanemonin + H2O <=> cis-Acetylacrylate (R05510, EC 3.1.1.45). Catalysed by carboxymethylenebutenolidase: AS19_16730.
* beta-1,2,3,4,5,6-Hexachlorocyclohexane => beta-2,3,4,5,6-Pentachlorocyclohexanol. beta-1,2,3,4,5,6-Hexachlorocyclohexane + H2O <=> beta-2,3,4,5,6-Pentachlorocyclohexanol + Hydrochloric acid (R07669, EC 3.8.1.5). Catalysed by haloalkane dehalogenase: AS19_24750.
* beta-2,3,4,5,6-Pentachlorocyclohexanol => beta-2,3,5,6-Tetrachloro-1,4-cyclohexanediol. beta-2,3,4,5,6-Pentachlorocyclohexanol + H2O <=> beta-2,3,5,6-Tetrachloro-1,4-cyclohexanediol + Hydrochloric acid (R07670, EC 3.8.1.5). Catalysed by haloalkane dehalogenase: AS19_24750.
* 2,3,5-Trichlorodienelactone => 2,3,5-Trichloromaleylacetate. 2,3,5-Trichlorodienelactone + H2O <=> 2,3,5-Trichloromaleylacetate (R09136, EC 3.1.1.45). Catalysed by carboxymethylenebutenolidase: AS19_16730.
